Cofactor and Prosthetic Group Metabolism in an organism or community that the file does not name
Subsystem of SRR9275011.asm1 (Gibbons-Lab/2021_microbiome_course_data), a genome-scale metabolic model of an organism or community that the file does not name. It holds 17 reactions and 15 genes.
The model file names no subsystems; reactions are grouped by the subsystem or pathway that their identifiers have in BiGG, VMH, KEGG or MetaCyc, so a group may be only a fragment of its pathway.

1. 4-(cytidine 5'-diphospho)-2-C-methyl-D-erythritol kinase
   4-(cytidine 5'-diphospho)-2-C-methyl-D-erythritol + ATP -> 2-phospho-4-(cytidine 5'-diphospho)-2-C-methyl-D-erythritol + ADP + H+  (cytosol)
   Genes: k141_81_4

2. Dephospho-CoA kinase
   ATP + Dephospho-CoA -> ADP + Coenzyme A + H+  (cytosol)
   Genes: k141_83_34

3. ATP:GTP 3'-diphosphotransferase, EC 2.7.6.5
   ATP + GTP -> AMP + Guanosine 3'-diphosphate 5'-triphosphate + H+  (cytosol)
   Genes: k141_48_2 or k141_55_5

4. Hydroxymethylpyrimidine kinase (ATP)
   4-Amino-5-hydroxymethyl-2-methylpyrimidine + ATP -> 4-Amino-2-methyl-5-phosphomethylpyrimidine + ADP + H+  (cytosol)
   Genes: k141_24_31

5. Lipoate-ATP adenylate transferase
   ATP + H+ + Lipoate -> Lipoyl-AMP + Diphosphate  (cytosol)
   Genes: k141_79_89

6. NAD kinase
   ATP + Nicotinamide adenine dinucleotide -> ADP + Nicotinamide adenine dinucleotide phosphate + H+  (cytosol)
   Genes: k141_37_37

7. Pyridoxal kinase
   ATP + Pyridoxal -> ADP + Pyridoxal 5'-phosphate + H+  (cytosol)
   Genes: k141_24_31

8. Riboflavin kinase
   ATP + Riboflavin C17H20N4O6 -> ADP + FMN C17H19N4O9P + H+  (cytosol)
   Genes: k141_69_58

9. FMN adenylyltransferase
   ATP + FMN C17H19N4O9P + H+ -> Flavin adenine dinucleotide oxidized + Diphosphate  (cytosol)
   Genes: k141_69_58

10. Riboflavin synthase
   4-(1-D-Ribitylamino)-5-aminouracil + 3,4-dihydroxy-2-butanone 4-phosphate -> 6,7-Dimethyl-8-(1-D-ribityl)lumazine + 2 H2O + Phosphate  (cytosol)

11. Staphyloferrin A Mediated Iron Acquisition
   Fe2+ + Staphyloferrin A <-> Iron bound extracellular staphyloferrin A  (extracellular space)
   Genes: k141_83_30

12. Staphyloferrin B Mediated Iron Acquisition
   Fe2+ + Staphyloferrin B <-> Iron bound extracellular staphyloferrin B  (extracellular space)
   Genes: k141_83_30

13. Hydrogen peroxide reductase (thioredoxin), EC 1.11.1.15, 1.11.1.16
   Hydrogen peroxide + Reduced thioredoxin -> 2 H2O + Oxidized thioredoxin  (cytosol)
   Genes: k141_33_19 or k141_76_45 or k141_79_81 or (k141_76_45 and k141_79_81)

14. Thiazole phosphate synthesis
   ATP + L-Cysteine + 1-deoxy-D-xylulose 5-phosphate + L-Tyrosine -> 4-Hydroxy-benzyl alcohol + 4-Methyl-5-(2-phosphoethyl)-thiazole + L-Alanine + AMP + CO2 + H2O + Diphosphate + H+  (cytosol)
   Genes: k141_55_33

15. Glycine-cleavage complex
   GcvH N6-(lipoyl)lysine + Glycine + H+ -> CO2 + S-Aminomethyldihydrolipoylprotein (gcvH)  (cytosol)
   Genes: k141_79_85

16. Glycine cleavage complex
   S-Aminomethyldihydrolipoylprotein (gcvH) + 5,6,7,8-Tetrahydrofolate -> Dihydrolipolprotein (gcvH) + 5,10-Methylenetetrahydrofolate + Ammonium  (cytosol)
   Genes: k141_79_85

17. Glycine-cleavage complex
   Dihydrolipolprotein (gcvH) + Nicotinamide adenine dinucleotide <-> GcvH N6-(lipoyl)lysine + H+ + Nicotinamide adenine dinucleotide - reduced  (cytosol)
   Genes: k141_37_5 and k141_79_85

Genes: k141_81_4, k141_83_34, k141_69_58, k141_79_85, k141_37_5, k141_48_2, k141_55_5, k141_24_31, k141_79_89, k141_37_37, k141_83_30, k141_33_19, k141_76_45, k141_79_81, k141_55_33